Pathway: Two-component system - Ralstonia pickettii 12J
KEGG pathway rpi02020
Organism: Ralstonia pickettii 12J (Prokaryotes > Bacteria > Betaproteobacteria > Ralstonia)
The steps and any description are KEGG's general ones. This genome's genes are matched to them by orthology.
Class: Environmental Information Processing > Signal transduction

Interactions and regulation (reference wiring, genes placed by orthology):
  Orthophosphate is linked to Rpic_2020 [phoR] (relation type not given).
  Rpic_2020 [phoR] activates Rpic_2021 [phoB]/Rpic_3737 [phoB] by phosphorylation.
  Rpic_2021 [phoB]/Rpic_3737 [phoB] induces expression of Rpic_3653 [ALP]/Rpic_3654 [ALP].
  Nitrate/Nitrite is linked to Rpic_4674 [narX] (relation type not given).
  Rpic_4674 [narX] activates Rpic_4675 [narL] by phosphorylation.
  Rpic_4675 [narL] induces expression of Rpic_2520 [narG]/Rpic_4669 [narG], Rpic_2519 [narH]/Rpic_4670 [narH], Rpic_2518 [narJ]/Rpic_4671 [narJ] and Rpic_2517 [narI]/Rpic_4672 [narI].
  Potassium cation is linked to Rpic_1899 [envZ]/Rpic_4186 [envZ] (relation type not given).
  Rpic_1899 [envZ]/Rpic_4186 [envZ] activates Rpic_1898 [ompR]/Rpic_4185 [ompR] by phosphorylation.
  Copper is linked to Rpic_1717 [cusS] group (Rpic_1717 [cusS], Rpic_1741 [cusS], Rpic_1759 [cusS], Rpic_1781 [cusS], Rpic_1842 [cusS]) (relation type not given).
  Rpic_1717 [cusS] group activates Rpic_1718 [cusR] group (Rpic_1718 [cusR], Rpic_1742 [cusR], Rpic_1760 [cusR], Rpic_1780 [cusR], Rpic_1841 [cusR]) by phosphorylation.
  Rpic_1718 [cusR] group induces expression of Rpic_1648 [cusC]/Rpic_1807 [cusC]/Rpic_4285 [cusC], Rpic_1645 [cusF]/Rpic_1810 [cusF], Rpic_1647 [cusB]/Rpic_1808 [cusB]/Rpic_4284 [cusB] and Rpic_1646 [cusA]/Rpic_1809 [cusA].
  Rpic_4210 [baeS] activates Rpic_4211 [baeR] by phosphorylation.
  Rpic_4211 [baeR] represses expression of Rpic_4184 [mdtA], Rpic_4183 [mdtB] and Rpic_4182 [mdtC].
  L-Noradrenaline/L-Adrenaline activates Rpic_0576 [qseC].
  Rpic_0576 [qseC] activates Rpic_0575 [qseB] by phosphorylation.
  Rpic_0575 [qseB] induces expression of Rpic_4750 [fliC], Rpic_4070 [fliA], Rpic_4045 [motA], Rpic_4043 [flhD] and Rpic_4044 [flhC].
  Potassium cation activates Rpic_3592 [kdpD].
  Rpic_3592 [kdpD] activates Rpic_3370 [kdpE] by phosphorylation.
  Rpic_3370 [kdpE] induces expression of Rpic_3589 [kdpA], Rpic_3590 [kdpB] and Rpic_3591 [kdpC].
  Rpic_3213 [tctE]/Rpic_3553 [tctE]/Rpic_3604 [tctE] activates Rpic_3212 [tctD]/Rpic_3603 [tctD] by phosphorylation.
  Rpic_3212 [tctD]/Rpic_3603 [tctD] induces expression of Rpic_0740 [tctA] and Rpic_0741 [tctB].
  Rpic_1276 [glnD] activates Rpic_2560 [glnB]/Rpic_4681 [glnB].
  Rpic_2560 [glnB]/Rpic_4681 [glnB] activates Rpic_1088 [glnL].
  Rpic_1088 [glnL] activates Rpic_1089 [glnG] by phosphorylation.
  Nitrogen is linked to Rpic_1088 [glnL] and Rpic_3672 [ntrY] (relation type not given).
  Rpic_3672 [ntrY] activates Rpic_3671 [ntrX] by phosphorylation.
  Succinate/(S)-Malate/L-Aspartate is linked to Rpic_0187 [dctB]/Rpic_3788 [dctB] (relation type not given).
  Rpic_0187 [dctB]/Rpic_3788 [dctB] activates Rpic_0188 [dctD]/Rpic_3789 [dctD] by phosphorylation.
  Rpic_0188 [dctD]/Rpic_3789 [dctD] induces expression of Rpic_0186 [dctA]/Rpic_3473 [dctA].
  Rpic_3053 [pilS] activates the complex of Rpic_3052 [pilR] + Rpic_0263 [rpoN]/Rpic_3770 [rpoN] by phosphorylation.
  The complex of Rpic_3052 [pilR] + Rpic_0263 [rpoN]/Rpic_3770 [rpoN] induces expression of Rpic_0477 [pilA]/Rpic_0478 [pilA]/Rpic_0480 [pilA].
  L-Noradrenaline/L-Adrenaline is linked to Rpic_0576 [qseC] (relation type not given).
  The complex of Rpic_0615 [pilJ] + Rpic_0616 [chpA] + Rpic_0614 [pilI] activates Rpic_0612 [pilG] and Rpic_0613 [pilH] by phosphorylation.
  The complex of Rpic_4048 [cheA]/Rpic_4834 [cheA] + Rpic_3951 [aer] group (Rpic_3951 [aer], Rpic_0996 [tsr], Rpic_4050 [tsr], Rpic_4174 [tsr], Rpic_4696 [tsr], Rpic_0509 [mcp], Rpic_0536 [mcp], Rpic_0995 [mcp], Rpic_2095 [mcp], Rpic_3042 [mcp], Rpic_3412 [mcp], Rpic_3501 [mcp], Rpic_4051 [mcp], Rpic_4237 [mcp]) + Rpic_4049 [cheW] activates Rpic_4047 [cheY]/Rpic_4055 [cheY]/Rpic_4831 [cheY], Rpic_4054 [cheB] and Rpic_4573 [cheV] by phosphorylation.
  Rpic_4054 [cheB] inhibits Rpic_3951 [aer] group by demethylation.
  Rpic_4052 [cheR] activates Rpic_3951 [aer] group by methylation.
  Rpic_3712 [regB] activates Rpic_3711 [regA] by phosphorylation.
  Rpic_3711 [regA] induces expression of Rpic_1791 [CYC] group (Rpic_1791 [CYC], Rpic_2493 [CYC], Rpic_2536 [CYC], Rpic_3458 [CYC]), Rpic_1794 [UQCRFS1]/Rpic_3206 [UQCRFS1], Rpic_3205 [CYTB], Rpic_3204 [CYC1], Rpic_1104 [ccoN], Rpic_1105 [ccoO], Rpic_1106 [ccoQ], Rpic_1107 [ccoP], Rpic_4159 [cydA] and Rpic_4158 [cydB].
  3-Hydroxy-palmitic acid methyl ester is linked to Rpic_2975 [phcS] (relation type not given).
  Rpic_2975 [phcS] activates Rpic_2976 [phcR] by phosphorylation.
  Rpic_2976 [phcR] indirectly inhibits Rpic_2987 [phcA].
  Rpic_2987 [phcA] represses expression of Rpic_3053 [pilS] and Rpic_3052 [pilR].
  Rpic_4793 [flgM] inhibits Rpic_4070 [fliA].

Genes:
  Rpic_2020: multi-sensor signal transduction histidine kinase [K07636; EC 2.7.13.3]
  Rpic_2021: two component transcriptional regulator, winged helix family [K07657]
  Rpic_3737: two component transcriptional regulator, winged helix family [K07657]
  Rpic_3653: Alkaline phosphatase [K01077; EC 3.1.3.1]
  Rpic_3654: Alkaline phosphatase [K01077; EC 3.1.3.1]
  Rpic_0798: Alkaline phosphatase [K01113; EC 3.1.3.1]
  Rpic_2026: phosphate ABC transporter, periplasmic phosphate-binding protein [K02040]
  Rpic_3505: phosphate ABC transporter, periplasmic phosphate-binding protein [K02040]
  Rpic_1899: integral membrane sensor signal transduction histidine kinase [K07638; EC 2.7.13.3]
  Rpic_4186: integral membrane sensor signal transduction histidine kinase [K07638; EC 2.7.13.3]
  Rpic_1898: two component transcriptional regulator, winged helix family [K07659]
  Rpic_4185: two component transcriptional regulator, winged helix family [K07659]
  Rpic_0923: protease Do [K04771; EC 3.4.21.107]
  Rpic_4861: protease Do [K04771; EC 3.4.21.107]
  Rpic_4210: integral membrane sensor signal transduction histidine kinase [K07642; EC 2.7.13.3]
  Rpic_4211: two component transcriptional regulator, winged helix family [K07664]
  Rpic_4184: efflux transporter, RND family, MFP subunit [K07799]
  Rpic_4183: acriflavin resistance protein [K07788]
  Rpic_4182: acriflavin resistance protein [K07789]
  Rpic_1717: heavy metal sensor signal transduction histidine kinase [K07644; EC 2.7.13.3]
  Rpic_1741: heavy metal sensor signal transduction histidine kinase [K07644; EC 2.7.13.3]
  Rpic_1759: heavy metal sensor signal transduction histidine kinase [K07644; EC 2.7.13.3]
  Rpic_1781: heavy metal sensor signal transduction histidine kinase [K07644; EC 2.7.13.3]
  Rpic_1842: heavy metal sensor signal transduction histidine kinase [K07644; EC 2.7.13.3]
  Rpic_1718: two component heavy metal response transcriptional regulator, winged helix family [K07665]
  Rpic_1742: two component heavy metal response transcriptional regulator, winged helix family [K07665]
  Rpic_1760: two component heavy metal response transcriptional regulator, winged helix family [K07665]
  Rpic_1780: two component heavy metal response transcriptional regulator, winged helix family [K07665]
  Rpic_1841: two component heavy metal response transcriptional regulator, winged helix family [K07665]
  Rpic_1648: outer membrane efflux protein [K07796]
  Rpic_1807: cobalt-zinc-cadmium resistance outer membrane porin [K07796]
  Rpic_4285: outer membrane efflux protein [K07796]
  Rpic_1645: conserved hypothetical signal peptide protein [K07810]
  Rpic_1810: conserved hypothetical periplasmic protein [K07810]
  Rpic_1647: efflux transporter, RND family, MFP subunit [K07798]
  Rpic_1808: efflux transporter, RND family, MFP subunit [K07798]
  Rpic_4284: efflux transporter, RND family, MFP subunit [K07798]
  Rpic_1646: heavy metal efflux pump, CzcA family [K07787]
  Rpic_1809: heavy metal efflux pump, CzcA family [K07787]
  Rpic_0576: integral membrane sensor signal transduction histidine kinase [K07645; EC 2.7.13.3]
  Rpic_0575: two component transcriptional regulator, winged helix family [K07666]
  Rpic_4043: flagellar transcriptional activator [K02403]
  Rpic_4044: flagellar transcriptional activator FlhC [K02402]
  Rpic_4750: flagellin domain protein [K02406]
  Rpic_4070: RNA polymerase, sigma 28 subunit, FliA/WhiG [K02405]
  Rpic_4045: flagellar motor protein MotA [K02556]
  Rpic_3592: osmosensitive K+ channel signal transduction histidine kinase [K07646; EC 2.7.13.3]
  Rpic_3370: two component transcriptional regulator, winged helix family [K07667]
  Rpic_3589: potassium-transporting ATPase, A subunit [K01546]
  Rpic_3590: K+-transporting ATPase, B subunit [K01547; EC 7.2.2.6]
  Rpic_3591: potassium-transporting ATPase, C subunit [K01548]
  Rpic_3213: integral membrane sensor signal transduction histidine kinase [K07649; EC 2.7.13.3]
  Rpic_3553: integral membrane sensor signal transduction histidine kinase [K07649; EC 2.7.13.3]
  Rpic_3604: histidine kinase [K07649; EC 2.7.13.3]
  Rpic_3212: two component transcriptional regulator, winged helix family [K07774]
  Rpic_3603: two component transcriptional regulator, winged helix family [K07774]
  Rpic_0740: protein of unknown function DUF112 transmembrane [K07793]
  Rpic_0741: protein of unknown function DUF1468 [K07794]
  Rpic_0227: cytochrome oxidase assembly [K02259; EC 1.17.99.9]
  Rpic_0001: chromosomal replication initiator protein DnaA [K02313]
  Rpic_3993: protein of unknown function DUF470 [K14205; EC 2.3.2.3]
  Rpic_0841: efflux transporter, RND family, MFP subunit [K18094]
  Rpic_0842: transporter, hydrophobe/amphiphile efflux-1 (HAE1) family [K18095]
  Rpic_2154: HpcH/HpaI aldolase [K01644; EC 4.1.3.34]
  Rpic_4674: multi-sensor signal transduction histidine kinase [K07673; EC 2.7.13.3]
  Rpic_4675: two component transcriptional regulator, LuxR family [K07684]
  Rpic_2520: nitrate reductase, alpha subunit [K00370; EC 1.7.5.1, 1.7.99.-]
  Rpic_4669: nitrate reductase, alpha subunit [K00370; EC 1.7.5.1, 1.7.99.-]
  Rpic_2519: nitrate reductase, beta subunit [K00371; EC 1.7.5.1, 1.7.99.-]
  Rpic_4670: nitrate reductase, beta subunit [K00371; EC 1.7.5.1, 1.7.99.-]
  Rpic_2517: respiratory nitrate reductase, gamma subunit [K00374; EC 1.7.5.1, 1.7.99.-]
  Rpic_4672: respiratory nitrate reductase, gamma subunit [K00374; EC 1.7.5.1, 1.7.99.-]
  Rpic_2518: nitrate reductase molybdenum cofactor assembly chaperone [K00373]
  Rpic_4671: nitrate reductase molybdenum cofactor assembly chaperone [K00373]
  Rpic_3357: two component transcriptional regulator, LuxR family [K07687]
  Rpic_3417: two component transcriptional regulator, LuxR family [K07687]
  Rpic_3595: two component transcriptional regulator, LuxR family [K07687]
  Rpic_0759: multi-sensor hybrid histidine kinase [K07679; EC 2.7.13.3]
  Rpic_3358: multi-sensor hybrid histidine kinase [K07679; EC 2.7.13.3]
  Rpic_0763: fimbrial biogenesis outer membrane usher protein [K07347]
  Rpic_3811: fimbrial biogenesis outer membrane usher protein [K07347]
  Rpic_0595: Flp/Fap pilin component [K02651]
  Rpic_0596: Flp/Fap pilin component [K02651]
  Rpic_0597: Flp/Fap pilin component [K02651]
  Rpic_4244: Flp/Fap pilin component [K02651]
  Rpic_0592: Flp pilus assembly protein CpaB [K02279]
  Rpic_4247: Flp pilus assembly protein CpaB [K02279]
  Rpic_0591: type II and III secretion system protein [K02280]
  Rpic_4248: type II and III secretion system protein [K02280]
  Rpic_0589: response regulator receiver protein [K02282]
  Rpic_4249: putative pilus assembly protein [K02282]
  Rpic_0588: type II secretion system protein E [K02283; EC 7.4.2.8]
  Rpic_4250: type II secretion system protein E [K02283; EC 7.4.2.8]
  Rpic_0587: type II secretion system protein [K12510]
  Rpic_4251: type II secretion system protein [K12510]
  Rpic_0586: type II secretion system protein [K12511]
  Rpic_4252: type II secretion system protein [K12511]
  Rpic_4253: Tetratricopeptide TPR_2 repeat protein [K27079]
  Rpic_4255: putative transmembrane protein [K27080]
  Rpic_1276: UTP-GlnB uridylyltransferase, GlnD [K00990; EC 2.7.7.59]
  Rpic_2560: nitrogen regulatory protein P-II [K04751]
  Rpic_4681: nitrogen regulatory protein P-II [K04751]
  Rpic_1088: signal transduction histidine kinase, nitrogen specific, NtrB [K07708; EC 2.7.13.3]
  Rpic_1089: nitrogen metabolism transcriptional regulator, NtrC, Fis Family [K07712]
  Rpic_3672: multi-sensor signal transduction histidine kinase [K13598; EC 2.7.13.3]
  Rpic_3671: two component transcriptional regulator, Fis family [K13599]
  Rpic_4029: coenzyme A transferase [K01034; EC 2.8.3.8, 2.8.3.9]
  Rpic_4028: 3-oxoacid CoA-transferase, B subunit [K01035; EC 2.8.3.8, 2.8.3.9]
  Rpic_0126: acetyl-CoA acetyltransferase [K00626; EC 2.3.1.9]
  Rpic_0414: acetyl-CoA acetyltransferase [K00626; EC 2.3.1.9]
  Rpic_1910: acetyl-CoA acetyltransferase [K00626; EC 2.3.1.9]
  Rpic_1915: acetyl-CoA acetyltransferase [K00626; EC 2.3.1.9]
  Rpic_4928: acetyl-CoA acetyltransferase [K00626; EC 2.3.1.9]
  Rpic_0187: integral membrane sensor signal transduction histidine kinase [K10125; EC 2.7.13.3]
  Rpic_3788: integral membrane sensor signal transduction histidine kinase [K10125; EC 2.7.13.3]
  Rpic_0188: two component, sigma54 specific, transcriptional regulator, Fis family [K10126]
  Rpic_3789: two component, sigma54 specific, transcriptional regulator, Fis family [K10126]
  Rpic_0186: sodium:dicarboxylate symporter [K11103]
  Rpic_3473: sodium:dicarboxylate symporter [K11103]
  Rpic_3053: multi-sensor signal transduction histidine kinase [K02668; EC 2.7.13.3]
  Rpic_3052: two component, sigma54 specific, transcriptional regulator, Fis family [K02667]
  Rpic_0263: RNA polymerase, sigma 54 subunit, RpoN [K03092]
  Rpic_3770: RNA polymerase, sigma 54 subunit, RpoN [K03092]
  Rpic_0477: putative type 4 fimbrial pilin signal peptide protein [K02650]
  Rpic_0478: type 4 fimbrial pilin signal peptide protein [K02650]
  Rpic_0480: pilin subfamily protein [K02650]
  Rpic_4052: MCP methyltransferase, CheR-type [K00575; EC 2.1.1.80]
  Rpic_0509: methyl-accepting chemotaxis sensory transducer [K03406]
  Rpic_0536: methyl-accepting chemotaxis sensory transducer with Cache sensor [K03406]
  Rpic_0995: methyl-accepting chemotaxis sensory transducer [K03406]
  Rpic_2095: methyl-accepting chemotaxis sensory transducer [K03406]
  Rpic_3042: methyl-accepting chemotaxis sensory transducer [K03406]
  Rpic_3412: methyl-accepting chemotaxis sensory transducer [K03406]
  Rpic_3501: methyl-accepting chemotaxis sensory transducer with Cache sensor [K03406]
  Rpic_4051: methyl-accepting chemotaxis sensory transducer [K03406]
  Rpic_4237: methyl-accepting chemotaxis sensory transducer [K03406]
  Rpic_0996: methyl-accepting chemotaxis sensory transducer [K05874]
  Rpic_4050: methyl-accepting chemotaxis sensory transducer [K05874]
  Rpic_4174: methyl-accepting chemotaxis sensory transducer [K05874]
  Rpic_4696: methyl-accepting chemotaxis sensory transducer [K05874]
  Rpic_3951: methyl-accepting chemotaxis sensory transducer with Pas/Pac sensor [K03776]
  Rpic_4049: CheW protein [K03408]
  Rpic_4048: CheA signal transduction histidine kinase [K03407; EC 2.7.13.3]
  Rpic_4834: putative CheA signal transduction histidine kinase [K03407; EC 2.7.13.3]
  Rpic_4047: response regulator receiver protein [K03413]
  Rpic_4055: response regulator receiver protein [K03413]
  Rpic_4831: response regulator receiver protein [K03413]
  Rpic_4054: response regulator receiver modulated CheB methylesterase [K03412; EC 3.1.1.61, 3.5.1.44]
  Rpic_4573: response regulator receiver modulated CheW protein [K03415]
  Rpic_0615: methyl-accepting chemotaxis sensory transducer [K02660]
  Rpic_0614: CheW protein [K02659]
  Rpic_0616: CheA signal transduction histidine kinase [K06596]
  Rpic_0612: response regulator receiver protein [K02657]
  Rpic_0613: response regulator receiver protein [K02658]
  Rpic_3141: GAF sensor signal transduction histidine kinase [K11354; EC 2.7.13.3]
  Rpic_2369: TRAP dicarboxylate transporter-DctP subunit [K11688]
  Rpic_0360: ABC transporter related [K10004; EC 7.4.2.1]
  Rpic_0359: polar amino acid ABC transporter, inner membrane subunit [K10002]
  Rpic_0358: polar amino acid ABC transporter, inner membrane subunit [K10003]
  Rpic_0357: extracellular solute-binding protein family 3 [K10001]
  Rpic_1475: extracellular solute-binding protein family 3 [K10001]
  Rpic_2466: extracellular solute-binding protein family 3 [K10001]
  Rpic_3666: extracellular solute-binding protein family 3 [K10001]
  Rpic_0023: transcriptional regulator, Crp/Fnr family [K10914]
  Rpic_3408: transcriptional regulator, Crp/Fnr family [K10914]
  Rpic_4026: cyclic nucleotide-binding protein [K10914]
  Rpic_4483: transcriptional regulator, Crp/Fnr family [K10914]
  Rpic_4858: transcriptional regulator, Crp/Fnr family [K10914]
  Rpic_3712: integral membrane sensor signal transduction histidine kinase [K15011; EC 2.7.13.3]
  Rpic_3711: two component transcriptional regulator, Fis family [K15012]
  Rpic_1794: ubiquinol-cytochrome c reductase, iron-sulfur subunit [K00411; EC 7.1.1.8]
  Rpic_3206: ubiquinol-cytochrome c reductase, iron-sulfur subunit [K00411; EC 7.1.1.8]
  Rpic_3205: Cytochrome b/b6 domain [K00412]
  Rpic_3204: cytochrome c1 [K00413]
  Rpic_1791: cytochrome c class I [K08738]
  Rpic_2493: cytochrome c class I [K08738]
  Rpic_2536: cytochrome c class I [K08738]
  Rpic_3458: cytochrome c class I [K08738]
  Rpic_1104: cytochrome c oxidase, cbb3-type, subunit I [K00404; EC 7.1.1.9]
  Rpic_1105: cytochrome c oxidase, cbb3-type, subunit II [K00405]
  Rpic_1106: conserved hypothetical signal peptide protein [K00407]
  Rpic_1107: cytochrome c oxidase, cbb3-type, subunit III [K00406]
  Rpic_4159: cytochrome bd ubiquinol oxidase subunit I [K00425; EC 7.1.1.7]
  Rpic_4158: cytochrome bd ubiquinol oxidase subunit II [K00426; EC 7.1.1.7]
  Rpic_0645: type I secretion outer membrane protein, TolC family [K12340]
  Rpic_2974: regulatory protein [K19620]
  Rpic_2975: integral membrane sensor signal transduction histidine kinase [K19621; EC 2.7.13.3]
  Rpic_2976: response regulator receiver sensor signal transduction histidine kinase [K19622]
  Rpic_2987: transcriptional regulator, LysR family [K19624]
  Rpic_1161: polysaccharide export protein [K01991]
  Rpic_4693: UDP-N-acetylglucosamine 2-epimerase [K01791; EC 5.1.3.14]
  Rpic_4793: anti-sigma-28 factor, FlgM [K02398]
